MEint11576_SEED_model (celawson87/reverseEcology): Transport
Organism: an organism or community that the file does not name
55 reactions and 59 genes.
The model file names no subsystems; reactions are grouped by the subsystem or pathway that their identifiers have in BiGG, VMH, KEGG or MetaCyc, so a group may be only a fragment of its pathway.

1. Dipeptide transport via ABC system (met-ala) (rxn05536_c0), EC 3.A.1.5.-
   ATP [cytosol_0] + H2O [cytosol_0] + met-L-ala-L [extracellular_0] => H+ [cytosol_0] + Phosphate [cytosol_0] + ADP [cytosol_0] + met-L-ala-L [cytosol_0]
   Genes: (kb|g.261658.CDS.930 or kb|g.261658.CDS.252) or (kb|g.261658.CDS.249 or kb|g.261658.CDS.38 or kb|g.261658.CDS.926) or (kb|g.261658.CDS.928 or kb|g.261658.CDS.250)

2. L-Valine-ABC transport (rxn05168_c0), EC 3.6.3.22
   ATP [cytosol_0] + H2O [cytosol_0] + L-Valine [extracellular_0] => H+ [cytosol_0] + Phosphate [cytosol_0] + ADP [cytosol_0] + L-Valine [cytosol_0]
   Genes: kb|g.261658.CDS.1034 or kb|g.261658.CDS.1030 or kb|g.261658.CDS.1032 or kb|g.261658.CDS.55 or kb|g.261658.CDS.1031

3. Dipeptide transport via ABC system (ala-leu) (rxn05544_c0), EC 3.6.3.23, 3.A.1.5.-
   ATP [cytosol_0] + H2O [cytosol_0] + Ala-Leu [extracellular_0] => H+ [cytosol_0] + Phosphate [cytosol_0] + ADP [cytosol_0] + Ala-Leu [cytosol_0]
   Genes: (kb|g.261658.CDS.930 or kb|g.261658.CDS.252) or (kb|g.261658.CDS.249 or kb|g.261658.CDS.38 or kb|g.261658.CDS.926) or (kb|g.261658.CDS.928 or kb|g.261658.CDS.250)

4. Gly-Cys ABC transporters (rxn12848_c0), EC 3.A.1.5.-
   ATP [cytosol_0] + Gly-Cys [extracellular_0] + H2O [cytosol_0] => Gly-Cys [cytosol_0] + Phosphate [cytosol_0] + ADP [cytosol_0]
   Genes: (kb|g.261658.CDS.930 or kb|g.261658.CDS.252) or (kb|g.261658.CDS.249 or kb|g.261658.CDS.38 or kb|g.261658.CDS.926) or (kb|g.261658.CDS.928 or kb|g.261658.CDS.250)

5. Vitamin ABC transport (rxn05187_c0)
   ATP [cytosol_0] + H2O [cytosol_0] + Vitamin B12 [extracellular_0] => H+ [cytosol_0] + Phosphate [cytosol_0] + Vitamin B12 [cytosol_0] + ADP [cytosol_0]
   Genes: unknown gene and kb|g.261658.CDS.871 and kb|g.261658.CDS.870

6. Orthophosphate-ABC transport (rxn05145_c0), EC 3.6.3.27, 3.A.1.7.-, 7.3.2.1
   ATP [cytosol_0] + H2O [cytosol_0] + Phosphate [extracellular_0] <=> H+ [cytosol_0] + 2 Phosphate [cytosol_0] + ADP [cytosol_0]
   Genes: kb|g.261658.CDS.862 and kb|g.261658.CDS.860 and kb|g.261658.CDS.861 and unknown gene

7. cytochrome oxidase bd (menaquinol-8: 2 protons) (rxn10806_c0)
   2 H+ [cytosol_0] + 0.5 O2 [cytosol_0] + Menaquinol 8 [cytosol_0] => 2 H+ [extracellular_0] + H2O [cytosol_0] + Menaquinone 8 [cytosol_0]
   Genes: kb|g.261658.CDS.146

8. Gly-Try ABC transporters (rxn12851_c0), EC 3.A.1.5.-
   ATP [cytosol_0] + H2O [cytosol_0] + Gly-Tyr [extracellular_0] => Phosphate [cytosol_0] + ADP [cytosol_0] + Gly-Tyr [cytosol_0]
   Genes: (kb|g.261658.CDS.930 or kb|g.261658.CDS.252) or (kb|g.261658.CDS.249 or kb|g.261658.CDS.38 or kb|g.261658.CDS.926) or (kb|g.261658.CDS.928 or kb|g.261658.CDS.250)

9. NADH dehydrogenase (ubiquinone-8 & 3.5 protons) (rxn10122_c0), EC 1.6.5.3
   4.5 H+ [cytosol_0] + Ubiquinone-8 [cytosol_0] + NADH [cytosol_0] <=> 3.5 H+ [extracellular_0] + Ubiquinol-8 [cytosol_0] + NAD [cytosol_0]
   Genes: kb|g.261658.CDS.122 and (kb|g.261658.CDS.123 or kb|g.261658.CDS.1187) and (kb|g.261658.CDS.1189 or kb|g.261658.CDS.121) and kb|g.261658.CDS.125 and (kb|g.261658.CDS.259 or kb|g.261658.CDS.116) and (kb|g.261658.CDS.1191 or kb|g.261658.CDS.119) and (kb|g.261658.CDS.1194 or kb|g.261658.CDS.262) and (kb|g.261658.CDS.120 or kb|g.261658.CDS.1190) and (kb|g.261658.CDS.124 or kb|g.261658.CDS.1186) and (kb|g.261658.CDS.117 or kb|g.261658.CDS.258) and kb|g.261658.CDS.118 and (kb|g.261658.CDS.1193 or kb|g.261658.CDS.261) and kb|g.261658.CDS.263 and (kb|g.261658.CDS.1192 or kb|g.261658.CDS.260 or kb|g.261658.CDS.115)

10. cytochrome-c reductase (menaquinol 7: 3 protons) (rxn10044_c0), EC 1.10.2.2
   mql7 [cytosol_0] + H+ [cytosol_0] + 2 Cytochrome c3+ [cytosol_0] <=> 3 H+ [extracellular_0] + 2 Cytochrome c2+ [cytosol_0] + Menaquinone 7 [cytosol_0]
   Genes: kb|g.261658.CDS.268 and unknown genes

11. Spermidine-ABC transport (rxn05175_c0), EC 3.6.3.31
   ATP [cytosol_0] + H2O [cytosol_0] + Spermidine [extracellular_0] => H+ [cytosol_0] + Phosphate [cytosol_0] + Spermidine [cytosol_0] + ADP [cytosol_0]
   Genes: unknown gene and kb|g.261658.CDS.1130 and unknown genes and kb|g.261658.CDS.1132 and unknown gene and kb|g.261658.CDS.1131

12. sn-Glycerol ABC transport (rxn05158_c0), EC 3.6.3.20, 7.6.2.j
   ATP [cytosol_0] + Glycerol-3-phosphate [extracellular_0] + H2O [cytosol_0] => H+ [cytosol_0] + Glycerol-3-phosphate [cytosol_0] + Phosphate [cytosol_0] + ADP [cytosol_0]
   Genes: kb|g.261658.CDS.964

13. potassium transport out via proton antiport (rxn05596_c0), EC 2.A.37.-.-
   H+ [extracellular_0] + K+ [cytosol_0] <=> H+ [cytosol_0] + K+ [extracellular_0]
   Genes: kb|g.261658.CDS.835 or kb|g.261658.CDS.834

14. Dipeptide transport via ABC system (cgly) (rxn05539_c0), EC 3.6.3.23, 3.A.1.5.-
   ATP [cytosol_0] + H2O [cytosol_0] + Cys-Gly [extracellular_0] => H+ [cytosol_0] + Phosphate [cytosol_0] + ADP [cytosol_0] + Cys-Gly [cytosol_0]
   Genes: (kb|g.261658.CDS.930 or kb|g.261658.CDS.252) or (kb|g.261658.CDS.249 or kb|g.261658.CDS.38 or kb|g.261658.CDS.926) or (kb|g.261658.CDS.928 or kb|g.261658.CDS.250)

15. Dipeptide transport via ABC system (ala-glu) (rxn05541_c0), EC 3.A.1.5.-
   ATP [cytosol_0] + H2O [cytosol_0] + ala-L-glu-L [extracellular_0] => H+ [cytosol_0] + Phosphate [cytosol_0] + ADP [cytosol_0] + ala-L-glu-L [cytosol_0]
   Genes: (kb|g.261658.CDS.930 or kb|g.261658.CDS.252) or (kb|g.261658.CDS.249 or kb|g.261658.CDS.38 or kb|g.261658.CDS.926) or (kb|g.261658.CDS.928 or kb|g.261658.CDS.250)

16. Dipeptide transport via ABC system (gly-asp) (rxn05537_c0), EC 3.6.3.23
   gly-asp-L [extracellular_0] + ATP [cytosol_0] + H2O [cytosol_0] => H+ [cytosol_0] + gly-asp-L [cytosol_0] + Phosphate [cytosol_0] + ADP [cytosol_0]
   Genes: (kb|g.261658.CDS.930 or kb|g.261658.CDS.252) or (kb|g.261658.CDS.249 or kb|g.261658.CDS.38 or kb|g.261658.CDS.926) or (kb|g.261658.CDS.928 or kb|g.261658.CDS.250)

17. cytochrome oxidase bo3 (ubiquinol-8: 2.5 protons) (rxn10113_c0)
   2.5 H+ [cytosol_0] + Ubiquinol-8 [cytosol_0] + 0.5 O2 [cytosol_0] => 2.5 H+ [extracellular_0] + H2O [cytosol_0] + Ubiquinone-8 [cytosol_0]
   Genes: unknown genes and kb|g.261658.CDS.146 and unknown genes

18. Dipeptide transport via ABC system (ala-his) (rxn05543_c0), EC 3.6.3.23, 3.A.1.5.-
   ATP [cytosol_0] + H2O [cytosol_0] + Ala-His [extracellular_0] => H+ [cytosol_0] + Phosphate [cytosol_0] + Ala-His [cytosol_0] + ADP [cytosol_0]
   Genes: (kb|g.261658.CDS.930 or kb|g.261658.CDS.252) or (kb|g.261658.CDS.249 or kb|g.261658.CDS.38 or kb|g.261658.CDS.926) or (kb|g.261658.CDS.928 or kb|g.261658.CDS.250)

19. Gly-Leu ABC transporters (rxn12849_c0), EC 3.A.1.5.-
   ATP [cytosol_0] + Gly-Leu [extracellular_0] + H2O [cytosol_0] => Gly-Leu [cytosol_0] + Phosphate [cytosol_0] + ADP [cytosol_0]
   Genes: (kb|g.261658.CDS.930 or kb|g.261658.CDS.252) or (kb|g.261658.CDS.249 or kb|g.261658.CDS.38 or kb|g.261658.CDS.926) or (kb|g.261658.CDS.928 or kb|g.261658.CDS.250)

20. Dipeptide transport via ABC system (ala-asp) (rxn05533_c0), EC 3.6.3.23, 3.A.1.5.-
   ATP [cytosol_0] + H2O [cytosol_0] + ala-L-asp-L [extracellular_0] => H+ [cytosol_0] + Phosphate [cytosol_0] + ADP [cytosol_0] + ala-L-asp-L [cytosol_0]
   Genes: (kb|g.261658.CDS.930 or kb|g.261658.CDS.252) or (kb|g.261658.CDS.249 or kb|g.261658.CDS.38 or kb|g.261658.CDS.926) or (kb|g.261658.CDS.928 or kb|g.261658.CDS.250)

21. maltohexaose transport via ABC system (rxn10174_c0)
   ATP [cytosol_0] + H2O [cytosol_0] + Maltohexaose [extracellular_0] => H+ [cytosol_0] + Phosphate [cytosol_0] + Maltohexaose [cytosol_0] + ADP [cytosol_0]
   Genes: kb|g.261658.CDS.1175 or kb|g.261658.CDS.1174

22. Dipeptide transport via ABC system (ala-gln) (rxn05540_c0), EC 3.6.3.23, 3.A.1.5.-
   ATP [cytosol_0] + H2O [cytosol_0] + Ala-Gln [extracellular_0] => H+ [cytosol_0] + Phosphate [cytosol_0] + ADP [cytosol_0] + Ala-Gln [cytosol_0]
   Genes: (kb|g.261658.CDS.930 or kb|g.261658.CDS.252) or (kb|g.261658.CDS.249 or kb|g.261658.CDS.38 or kb|g.261658.CDS.926) or (kb|g.261658.CDS.928 or kb|g.261658.CDS.250)

23. L-Isoleucine-ABC transport (rxn05179_c0), EC 3.6.3.22
   ATP [cytosol_0] + H2O [cytosol_0] + L-Isoleucine [extracellular_0] => H+ [cytosol_0] + Phosphate [cytosol_0] + ADP [cytosol_0] + L-Isoleucine [cytosol_0]
   Genes: kb|g.261658.CDS.1034 or kb|g.261658.CDS.1030 or kb|g.261658.CDS.1032 or kb|g.261658.CDS.1031 or kb|g.261658.CDS.55

24. Ammonia transport via diffusion (rxn05466_c0)
   NH3 [extracellular_0] <=> NH3 [cytosol_0]
   Genes: kb|g.261658.CDS.723

25. L-Leucine-ABC transport (rxn05161_c0), EC 3.6.3.22
   ATP [cytosol_0] + H2O [cytosol_0] + L-Leucine [extracellular_0] => H+ [cytosol_0] + Phosphate [cytosol_0] + ADP [cytosol_0] + L-Leucine [cytosol_0]
   Genes: kb|g.261658.CDS.1034 or kb|g.261658.CDS.1030 or kb|g.261658.CDS.1032 or kb|g.261658.CDS.1031 or kb|g.261658.CDS.55

26. iron (II) transport via ABC system (rxn05555_c0)
   ATP [cytosol_0] + H2O [cytosol_0] + Fe2+ [extracellular_0] => H+ [cytosol_0] + Phosphate [cytosol_0] + Fe2+ [cytosol_0] + ADP [cytosol_0]
   Genes: unknown gene

27. chlorideion transport out via diffusion (rxn10473_c0)
   Cl- [extracellular_0] <=> Cl- [cytosol_0]
   Genes: unknown gene

28. Dipeptide transport via ABC system (gly-glu) (rxn05534_c0)
   ATP [cytosol_0] + H2O [cytosol_0] + gly-glu-L [extracellular_0] => H+ [cytosol_0] + Phosphate [cytosol_0] + gly-glu-L [cytosol_0] + ADP [cytosol_0]
   Genes: (kb|g.261658.CDS.930 or kb|g.261658.CDS.252) or (kb|g.261658.CDS.249 or kb|g.261658.CDS.38 or kb|g.261658.CDS.926) or (kb|g.261658.CDS.928 or kb|g.261658.CDS.250)

29. Zinc-ABC transport (rxn05150_c0), EC 3.A.1.15.-, 7.2.2.s
   ATP [cytosol_0] + H2O [cytosol_0] + Zn2+ [extracellular_0] => H+ [cytosol_0] + Phosphate [cytosol_0] + ADP [cytosol_0] + Zn2+ [cytosol_0]
   Genes: unknown genes and kb|g.261658.CDS.338

30. Dipeptide transport via ABC system (gly-gln) (rxn05547_c0), EC 3.6.3.23, 3.A.1.5.-
   ATP [cytosol_0] + H2O [cytosol_0] + Gly-Gln [extracellular_0] => H+ [cytosol_0] + Phosphate [cytosol_0] + ADP [cytosol_0] + Gly-Gln [cytosol_0]
   Genes: (kb|g.261658.CDS.930 or kb|g.261658.CDS.252) or (kb|g.261658.CDS.249 or kb|g.261658.CDS.38 or kb|g.261658.CDS.926) or (kb|g.261658.CDS.928 or kb|g.261658.CDS.250)

31. Dipeptide transport via ABC system (gly-asn) (rxn05546_c0), EC 3.A.1.5.-
   gly-asn-L [extracellular_0] + ATP [cytosol_0] + H2O [cytosol_0] => H+ [cytosol_0] + gly-asn-L [cytosol_0] + Phosphate [cytosol_0] + ADP [cytosol_0]
   Genes: (kb|g.261658.CDS.930 or kb|g.261658.CDS.252) or (kb|g.261658.CDS.249 or kb|g.261658.CDS.38 or kb|g.261658.CDS.926) or (kb|g.261658.CDS.928 or kb|g.261658.CDS.250)

32. cadmium transport out via ABC system (rxn05516_c0), EC 3.6.3.3, 3.6.3.46, 3.A.3.-.-
   ATP [cytosol_0] + H2O [cytosol_0] + Cd2+ [cytosol_0] => H+ [cytosol_0] + Phosphate [cytosol_0] + Cd2+ [extracellular_0] + ADP [cytosol_0]
   Genes: kb|g.261658.CDS.406

33. Maltotriose transport via ABC system (rxn05608_c0), EC 3.6.3.18
   ATP [cytosol_0] + H2O [cytosol_0] + Amylotriose [extracellular_0] => H+ [cytosol_0] + Phosphate [cytosol_0] + ADP [cytosol_0] + Amylotriose [cytosol_0]
   Genes: kb|g.261658.CDS.1174 and kb|g.261658.CDS.1175 and unknown genes

34. Mercury (Hg+2) ABC transporter (rxn10343_c0)
   ATP [cytosol_0] + H2O [cytosol_0] + Hg2+ [cytosol_0] => H+ [cytosol_0] + Phosphate [cytosol_0] + ADP [cytosol_0] + Hg2+ [extracellular_0]
   Genes: kb|g.261658.CDS.406

35. sulfate transport in via proton symport (rxn05651_c0), EC 2.A.53.-.-
   H+ [extracellular_0] + Sulfate [extracellular_0] <=> H+ [cytosol_0] + Sulfate [cytosol_0]
   Genes: unknown gene

36. Dipeptide transport via ABC system (ala-gly) (rxn05542_c0), EC 3.6.3.23, 3.A.1.5.-
   ATP [cytosol_0] + H2O [cytosol_0] + L-alanylglycine [extracellular_0] => H+ [cytosol_0] + Phosphate [cytosol_0] + L-alanylglycine [cytosol_0] + ADP [cytosol_0]
   Genes: (kb|g.261658.CDS.930 or kb|g.261658.CDS.252) or (kb|g.261658.CDS.249 or kb|g.261658.CDS.38 or kb|g.261658.CDS.926) or (kb|g.261658.CDS.928 or kb|g.261658.CDS.250)

37. Cob(1)alamin transport via ABC system (rxn10147_c0), EC 3.6.3.33
   ATP [cytosol_0] + H2O [cytosol_0] + Cbl [extracellular_0] => H+ [cytosol_0] + Phosphate [cytosol_0] + Cbl [cytosol_0] + ADP [cytosol_0]
   Genes: unknown genes and kb|g.261658.CDS.871 and kb|g.261658.CDS.870

38. Dipeptide transport via ABC system (gly-met) (rxn05535_c0), EC 3.6.3.23, 3.A.1.5.-
   ATP [cytosol_0] + Gly-Met [extracellular_0] + H2O [cytosol_0] => H+ [cytosol_0] + Gly-Met [cytosol_0] + Phosphate [cytosol_0] + ADP [cytosol_0]
   Genes: (kb|g.261658.CDS.930 or kb|g.261658.CDS.252) or (kb|g.261658.CDS.249 or kb|g.261658.CDS.38 or kb|g.261658.CDS.926) or (kb|g.261658.CDS.928 or kb|g.261658.CDS.250)

39. D-Xylose-ABC transport (rxn05167_c0)
   Xylose [extracellular_0] + ATP [cytosol_0] + H2O [cytosol_0] => Xylose [cytosol_0] + H+ [cytosol_0] + Phosphate [cytosol_0] + ADP [cytosol_0]
   Genes: kb|g.261658.CDS.644 and kb|g.261658.CDS.646 and kb|g.261658.CDS.645

40. Lead (Pb+2) ABC transporter (rxn10344_c0)
   ATP [cytosol_0] + H2O [cytosol_0] + Pb [cytosol_0] => H+ [cytosol_0] + Phosphate [cytosol_0] + ADP [cytosol_0] + Pb [extracellular_0]
   Genes: kb|g.261658.CDS.406

41. Maltose-ABC transport (rxn05170_c0), EC 3.6.3.18, 3.6.3.19, 3.A.1.1.-
   ATP [cytosol_0] + Maltose [extracellular_0] + H2O [cytosol_0] => H+ [cytosol_0] + Maltose [cytosol_0] + Phosphate [cytosol_0] + ADP [cytosol_0]
   Genes: kb|g.261658.CDS.1174 and kb|g.261658.CDS.1175 and unknown gene

42. Gly-Phe ABC transporters (rxn12850_c0), EC 3.A.1.5.-
   Gly-Phe [extracellular_0] + ATP [cytosol_0] + H2O [cytosol_0] => Gly-Phe [cytosol_0] + Phosphate [cytosol_0] + ADP [cytosol_0]
   Genes: (kb|g.261658.CDS.930 or kb|g.261658.CDS.252) or (kb|g.261658.CDS.249 or kb|g.261658.CDS.38 or kb|g.261658.CDS.926) or (kb|g.261658.CDS.928 or kb|g.261658.CDS.250)

43. Thiamin-ABC transport (rxn05177_c0), EC 7.6.2.p
   ATP [cytosol_0] + H2O [cytosol_0] + Thiamin [extracellular_0] => H+ [cytosol_0] + Phosphate [cytosol_0] + ADP [cytosol_0] + Thiamin [cytosol_0]
   Genes: kb|g.261658.CDS.879 and unknown genes

44. Urea transport via facilitate diffusion (rxn05667_c0)
   Urea [extracellular_0] <=> Urea [cytosol_0]
   Genes: unknown gene

45. Putrescine-ABC transport (rxn05163_c0), EC 3.6.3.31
   Putrescine [extracellular_0] + ATP [cytosol_0] + H2O [cytosol_0] => H+ [cytosol_0] + Putrescine [cytosol_0] + Phosphate [cytosol_0] + ADP [cytosol_0]
   Genes: unknown gene and kb|g.261658.CDS.1130 and unknown genes and kb|g.261658.CDS.1132 and unknown gene and kb|g.261658.CDS.1131

46. Cobalamin uptake in via ABC transport (rxn05515_c0), EC 3.6.3.33
   ATP [cytosol_0] + H2O [cytosol_0] + Vitamin B12r [extracellular_0] => H+ [cytosol_0] + Phosphate [cytosol_0] + Vitamin B12r [cytosol_0] + ADP [cytosol_0]
   Genes: unknown gene and kb|g.261658.CDS.871 and kb|g.261658.CDS.870

47. Dipeptide transport via ABC system (ala-thr) (rxn05545_c0), EC 3.A.1.5.-
   ATP [cytosol_0] + H2O [cytosol_0] + ala-L-Thr-L [extracellular_0] => H+ [cytosol_0] + Phosphate [cytosol_0] + ala-L-Thr-L [cytosol_0] + ADP [cytosol_0]
   Genes: (kb|g.261658.CDS.930 or kb|g.261658.CDS.252) or (kb|g.261658.CDS.249 or kb|g.261658.CDS.38 or kb|g.261658.CDS.926) or (kb|g.261658.CDS.928 or kb|g.261658.CDS.250)

48. Dipeptide transport via ABC system (gly-pro-L) (rxn05538_c0), EC 3.A.1.5.-
   ATP [cytosol_0] + gly-pro-L [extracellular_0] + H2O [cytosol_0] => H+ [cytosol_0] + gly-pro-L [cytosol_0] + Phosphate [cytosol_0] + ADP [cytosol_0]
   Genes: (kb|g.261658.CDS.930 or kb|g.261658.CDS.252) or (kb|g.261658.CDS.249 or kb|g.261658.CDS.38 or kb|g.261658.CDS.926) or (kb|g.261658.CDS.928 or kb|g.261658.CDS.250)

49. magnesium transport via ABC system (rxn10571_c0), EC 3.6.3.2, 7.2.2.m
   ATP [cytosol_0] + H2O [cytosol_0] + Mg [extracellular_0] => H+ [cytosol_0] + Phosphate [cytosol_0] + ADP [cytosol_0] + Mg [cytosol_0]
   Genes: unknown gene

50. Fe3+-ABC transport (rxn05195_c0), EC 3.6.3.30, 7.2.2.e
   fe3 [extracellular_0] + ATP [cytosol_0] + H2O [cytosol_0] => fe3 [cytosol_0] + H+ [cytosol_0] + Phosphate [cytosol_0] + ADP [cytosol_0]
   Genes: unknown gene

51. H2Ot5 (rxn05319_c0)
   H2O [cytosol_0] => H2O [extracellular_0]
   Genes: unknown gene

52. CO2 transport via diffusion (rxn05467_c0)
   CO2 [extracellular_0] <=> CO2 [cytosol_0]
   Genes: unknown gene

53. O2 transport via diffusion (rxn05468_c0)
   O2 [extracellular_0] <=> O2 [cytosol_0]
   Genes: unknown gene

54. Copper transport via ABC system (rxn10481_c0)
   Cu2+ [extracellular_0] + ATP [cytosol_0] + H2O [cytosol_0] => Cu2+ [cytosol_0] + H+ [cytosol_0] + Phosphate [cytosol_0] + ADP [cytosol_0]
   Genes: kb|g.261658.CDS.406

55. Copper export via ATPase (rxn05528_c0), EC 3.6.3.-, 3.6.3.4, 3.A.3.-.-
   Cu2+ [cytosol_0] + ATP [cytosol_0] + H2O [cytosol_0] => Cu2+ [extracellular_0] + H+ [cytosol_0] + Phosphate [cytosol_0] + ADP [cytosol_0]
   Genes: kb|g.261658.CDS.406

Genes: kb|g.261658.CDS.930, kb|g.261658.CDS.252, kb|g.261658.CDS.249, kb|g.261658.CDS.38, kb|g.261658.CDS.926, kb|g.261658.CDS.928, kb|g.261658.CDS.250, kb|g.261658.CDS.1034, kb|g.261658.CDS.1030, kb|g.261658.CDS.1032, kb|g.261658.CDS.55, kb|g.261658.CDS.1031, kb|g.261658.CDS.871, kb|g.261658.CDS.870, kb|g.261658.CDS.862, kb|g.261658.CDS.860, kb|g.261658.CDS.861, kb|g.261658.CDS.146, kb|g.261658.CDS.122, kb|g.261658.CDS.123, kb|g.261658.CDS.1187, kb|g.261658.CDS.1189, kb|g.261658.CDS.121, kb|g.261658.CDS.125, kb|g.261658.CDS.259, kb|g.261658.CDS.116, kb|g.261658.CDS.1191, kb|g.261658.CDS.119, kb|g.261658.CDS.1194, kb|g.261658.CDS.262, kb|g.261658.CDS.120, kb|g.261658.CDS.1190, kb|g.261658.CDS.124, kb|g.261658.CDS.1186, kb|g.261658.CDS.117, kb|g.261658.CDS.258, kb|g.261658.CDS.118, kb|g.261658.CDS.1193, kb|g.261658.CDS.261, kb|g.261658.CDS.263, kb|g.261658.CDS.1192, kb|g.261658.CDS.260, kb|g.261658.CDS.115, kb|g.261658.CDS.268, kb|g.261658.CDS.1130, kb|g.261658.CDS.1132, kb|g.261658.CDS.1131, kb|g.261658.CDS.964, kb|g.261658.CDS.835, kb|g.261658.CDS.834, kb|g.261658.CDS.1175, kb|g.261658.CDS.1174, kb|g.261658.CDS.723, kb|g.261658.CDS.338, kb|g.261658.CDS.406, kb|g.261658.CDS.644, kb|g.261658.CDS.646, kb|g.261658.CDS.645, kb|g.261658.CDS.879